One subsystem of 264.27 (emmamglass/Bacterial_Pathogens_GENRE_Database), a genome-scale metabolic model of Francisella tularensis subsp. novicida: 5 reactions and 5 genes.
The model file names no subsystems; reactions are grouped by the subsystem or pathway that their identifiers have in BiGG, VMH, KEGG or MetaCyc, so a group may be only a fragment of its pathway.
The model names genes by KEGG entries, such as vei:Veis_0353. These are probably homologs, not this organism's own genes.

1. Acylamide aminohydrolase, EC 3.5.1.4
   Benzamide + H2O → Benzoate + NH3  (cytosol)
   Genes: vei:Veis_0353 or lagg:B0E33_10030

2. nitrosobenzene:NADP+ oxidoreductase, EC 1.7.1.-
   Nitrobenzol + NADPH + H+ ⇌ Nitrosobenzene + H2O + NADP  (cytosol)
   Genes: ag:AAK26512

3. hydroxylaminobenzene:NADP+ oxidoreductase, EC 1.7.1.-
   NADPH + H+ + Nitrosobenzene ⇌ N-Hydroxyarylamine + NADP  (cytosol)
   Genes: ag:AAK26512

4. vanillin:NAD oxidoreductase, EC 1.2.1.67
   Vanillin + H2O + NAD ⇌ NADH + 2 H+ + Vanillate  (cytosol)
   Genes: phr:C6569_00880

5. vanillate:oxygen oxidoreductase (demethylating), EC 1.14.13.82
   Vanillate + NADH + O2 + H+ → Formaldehyde + Protocatechuate + H2O + NAD  (cytosol)
   Genes: mmas:MYMAC_003385

Genes: vei:Veis_0353, lagg:B0E33_10030, ag:AAK26512, mmas:MYMAC_003385, phr:C6569_00880

Subsystem: Aminobenzoate degradation